Methane metabolism in Escherichia coli MP021552 7
Subsystem of AGORA2 Escherichia coli MP021552 7, a genome-scale metabolic model of Escherichia coli MP021552 7, version 2.01. It holds 5 reactions and 7 genes.

- D-arabino-6-Phospho-hex-3-ulose <=> D-Fructose 6-phosphate in the cytosol. 6-phospho-3-hexuloisomerase (EC 5.3.1.27), encoded by ECMP0215527_RS23420 or WP_001417000.1 or WP_001679686.1.
- alpha,beta-Dihydroxyethyl-ThDP + formaldehyde <=> glycerone + H+ + Thiamine diphosphate in the cytosol. alpha,beta-Dihydroxyethyl-TPP:formaldehyde glycolaldehydetransferase, encoded by WP_001678129.1.
- formaldehyde + D-xylulose 5-phosphate(2-) <=> glycerone + Glyceraldehyde 3-phosphate in the cytosol. D-Xylulose-5-phosphate:formaldehyde glycolaldehydetransferase, encoded by WP_001678129.1.
- hydroxymethylglutathione + NAD+ <=> S-formylglutathionate(1-) + H+ + NADH in the cytosol. formaldehyde dehydrogenase (EC 1.1.1, 1.1.1.284), encoded by WP_000842102.1 or ECMP0215527_RS04925.
- S-(hydroxymethyl)glutathione(1-) + NADP+ <=> S-formylglutathionate(1-) + H+ + NADPH in the cytosol. S-(hydroxymethyl)glutathione:NADP+ oxidoreductase (EC 1.1.1.284), encoded by WP_000646150.1 or (WP_000842102.1 or ECMP0215527_RS04925).

Genes: ECMP0215527_RS23420, WP_001417000.1, WP_001679686.1, WP_001678129.1, WP_000842102.1, ECMP0215527_RS04925, WP_000646150.1